output (mishakula-group/BioEMMA_article): L-cysteine biosynthesis I
Organism: an organism or community that the file does not name
6 reactions and 4 genes.

1. acetyl-CoA:L-serine O-acetyltransferase, EC 2.3.1.30
   Acetyl-CoA + L-Serine → CoA + O-Acetyl-L-serine  (cytosol)
   Genes: BJKHBEAE_02170
   KEGG R00586; MetaNetX MNXR104275

2. O3-acetyl-L-serine:hydrogen-sulfide 2-amino-2-carboxyethyltransferase, EC 2.5.1.47
   O-Acetyl-L-serine + H2S → Acetate + L-Cysteine  (cytosol)
   Genes: BJKHBEAE_01286 or BJKHBEAE_01293
   KEGG R00897; MetaNetX MNXR97007

3. O3-Acetyl-L-serine acetate-lyase (adding hydrogen sulfide), EC 2.5.1.47
   O-Acetyl-L-serine + H2S2O3 ⇌ H+ + Acetate + S-sulfocysteine  (cytosol)
   Genes: BJKHBEAE_01286 or BJKHBEAE_01293
   KEGG R03132; MetaNetX MNXR95415

4. cysteine synthase (Selenide), EC 2.5.1.47
   O-Acetyl-L-serine + Selenide ⇌ H+ + Acetate + L-Selenocysteine  (cytosol)
   Genes: BJKHBEAE_01286 or BJKHBEAE_01293
   KEGG R03601; MetaNetX MNXR95414

5. O3-Acetyl-L-serine acetate-lyase (adding hydrogen sulfide), EC 2.5.1.47
   O-Acetyl-L-serine + Selenide → H+ + Acetate + Selenocysteine  (cytosol)
   Genes: BJKHBEAE_01286 or BJKHBEAE_01293
   KEGG R03601; MetaNetX MNXR95414

6. O3-acetyl-L-serine:thiosulfate 2-amino-2-carboxyethyltransferase (reducing, L-cysteine-forming), EC 2.5.1.47
   O-Acetyl-L-serine + H2S2O3 + trdrd → H+ + Acetate + L-Cysteine + Sulfite + trdox  (cytosol)
   Genes: BJKHBEAE_01286 or BJKHBEAE_01293 or BJKHBEAE_03235
   KEGG R04859; MetaNetX MNXR95636

Genes: BJKHBEAE_02170, BJKHBEAE_01286, BJKHBEAE_01293, BJKHBEAE_03235